One subsystem of Corynebacterium glutamicum ATCC 13032_GCF_000011325.1.seed (wupeng1998/PEAR), a genome-scale metabolic model of Corynebacterium glutamicum ATCC 13032: 25 reactions and 8 genes.
The model file names no subsystems; reactions are grouped by the subsystem or pathway that their identifiers have in BiGG, VMH, KEGG or MetaCyc, so a group may be only a fragment of its pathway.

- NADPH + 2 H+ + But-2-enoyl-[acyl-carrier protein] => NADP + Butyryl-ACP in the cytosol. Butyryl-[acyl-carrier protein]:malonyl-CoA C-acyltransferase(decarboxylating, oxoacyl- and enoyl-reducing and thioester-hydrolysing) (EC 1.3.1.10), encoded by CGL_RS04205 [WP_011013920.1] or CGL_RS12390 [WP_011015170.1].
- Butyryl-ACP + Malonyl-acyl-carrierprotein- => CO2 + 3-Oxohexanoyl-[acp] + ACP in the cytosol. butyryl-[acyl-carrier protein]:malonyl-[acyl-carrier-protein] C-acyltransferase (decarboxylating) (EC 2.3.1.179, 2.3.1.180, 2.3.1.41), encoded by CGL_RS04205 [WP_011013920.1] or CGL_RS12390 [WP_011015170.1].
- NADP + D-3-Hydroxyhexanoyl-[acp] <=> NADPH + 3-Oxohexanoyl-[acp] in the cytosol. (3R)-3-Hydroxyhexanoyl-[acyl-carrier-protein]:NADP+ oxidoreductase (EC 1.1.1.100, 2.3.1.85, 2.3.1.86), encoded by CGL_RS04205 [WP_011013920.1] or CGL_RS12390 [WP_011015170.1].
- H+ + Malonyl-CoA + ACP <=> CoA + Malonyl-acyl-carrierprotein- in the cytosol. Malonyl-CoA:[acyl-carrier-protein] S-malonyltransferase (EC 2.3.1.39, 2.3.1.85, 2.3.1.86), encoded by CGL_RS11160 [WP_003859586.1].
- H+ + Hexanoyl-ACP + Malonyl-acyl-carrierprotein- => CO2 + 3-oxooctanoyl-acp + ACP in the cytosol. hexanoyl-[acyl-carrier protein]:malonyl-[acyl-carrier-protein] C-acyltransferase (decarboxylating) (EC 2.3.1.179, 2.3.1.180, 2.3.1.41), encoded by CGL_RS04205 [WP_011013920.1] or CGL_RS12390 [WP_011015170.1].
- NADP + (R)-3-Hydroxyoctanoyl-[acyl-carrier protein] <=> NADPH + H+ + 3-oxooctanoyl-acp in the cytosol. (3R)-3-Hydroxyoctanoyl-[acyl-carrier-protein]:NADP+ oxidoreductase (EC 1.1.1.100, 2.3.1.85, 2.3.1.86), encoded by CGL_RS04205 [WP_011013920.1] or CGL_RS12390 [WP_011015170.1].
- Acetyl-CoA + ACP <=> CoA + Acetyl-ACP in the cytosol. acetyl-CoA:[acyl-carrier-protein] S-acetyltransferase (EC 2.3.1.179, 2.3.1.180, 2.3.1.38), encoded by CGL_RS11160 [WP_003859586.1] or CGL_RS04205 [WP_011013920.1] or CGL_RS12390 [WP_011015170.1].
- Malonyl-acyl-carrierprotein- + Acetyl-ACP => CO2 + Acetoacetyl-ACP + ACP in the cytosol. Acyl-[acyl-carrier-protein]:malonyl-[acyl-carrier-protein] C-acyltransferase (decarboxylating) (EC 2.3.1.179, 2.3.1.180, 2.3.1.41), encoded by CGL_RS04205 [WP_011013920.1] or CGL_RS12390 [WP_011015170.1].
- NADP + (R)-3-Hydroxybutanoyl-[acyl-carrier protein] <=> NADPH + Acetoacetyl-ACP in the cytosol. (3R)-3-Hydroxybutanoyl-[acyl-carrier protein]:NADP+ oxidoreductase (EC 1.1.1.100, 2.3.1.85, 2.3.1.86), encoded by CGL_RS04205 [WP_011013920.1] or CGL_RS12390 [WP_011015170.1].
- Decanoyl-ACP + Malonyl-acyl-carrierprotein- => CO2 + 3-oxododecanoyl-acp + ACP in the cytosol. Decanoyl-[acyl-carrier protein]:malonyl-[acyl-carrier-protein] C-acyltransferase (decarboxylating) (EC 2.3.1.179, 2.3.1.180, 2.3.1.41), encoded by CGL_RS04205 [WP_011013920.1] or CGL_RS12390 [WP_011015170.1].
- NADP + D-3-Hydroxydodecanoyl-[acp] <=> NADPH + 3-oxododecanoyl-acp in the cytosol. (3R)-3-Hydroxydodecanoyl-[acyl-carrier-protein]:NADP+ oxidoreductase (EC 1.1.1.100, 2.3.1.85, 2.3.1.86), encoded by CGL_RS04205 [WP_011013920.1] or CGL_RS12390 [WP_011015170.1].
- Dodecanoyl-ACP + Malonyl-acyl-carrierprotein- => CO2 + 3-oxotetradecanoyl-acp + ACP in the cytosol. dodecanoyl-[acyl-carrier-protein]:malonyl-[acyl-carrier-protein] C-acyltransferase (decarboxylating) (EC 2.3.1.179, 2.3.1.180, 2.3.1.41), encoded by CGL_RS04205 [WP_011013920.1] or CGL_RS12390 [WP_011015170.1].
- NADP + HMA <=> NADPH + 3-oxotetradecanoyl-acp in the cytosol. (3R)-3-Hydroxytetradecanoyl-[acyl-carrier-protein]:NADP+ oxidoreductase (EC 1.1.1.100, 2.3.1.85, 2.3.1.86), encoded by CGL_RS04205 [WP_011013920.1] or CGL_RS12390 [WP_011015170.1].
- Myristoyl-ACP + Malonyl-acyl-carrierprotein- => CO2 + 3-oxohexadecanoyl-acp + ACP in the cytosol. Tetradecanoyl-[acyl-carrier protein]:malonyl-[acyl-carrier-protein] C-acyltransferase (decarboxylating) (EC 2.3.1.179, 2.3.1.180, 2.3.1.41), encoded by CGL_RS04205 [WP_011013920.1] or CGL_RS12390 [WP_011015170.1].
- NADP + R-3-hydroxypalmitoyl-acyl-carrierprotein- <=> NADPH + 3-oxohexadecanoyl-acp in the cytosol. (3R)-3-Hydroxypalmitoyl-[acyl-carrier-protein]:NADP+ oxidoreductase (EC 1.1.1.100, 2.3.1.85, 2.3.1.86), encoded by CGL_RS04205 [WP_011013920.1] or CGL_RS12390 [WP_011015170.1].
- Octanoyl-ACP + Malonyl-acyl-carrierprotein- => CO2 + 3-oxodecanoyl-acp + ACP in the cytosol. Octanoyl-[acyl-carrier protein]:malonyl-[acyl-carrier-protein] C-acyltransferase (decarboxylating) (EC 2.3.1.179, 2.3.1.180, 2.3.1.41), encoded by CGL_RS04205 [WP_011013920.1] or CGL_RS12390 [WP_011015170.1].
- NADP + (R)-3-Hydroxydecanoyl-[acyl-carrier protein] <=> NADPH + H+ + 3-oxodecanoyl-acp in the cytosol. (3R)-3-Hydroxydecanoyl-[acyl-carrier-protein]:NADP+ oxidoreductase (EC 1.1.1.100, 2.3.1.85, 2.3.1.86), encoded by CGL_RS04205 [WP_011013920.1] or CGL_RS12390 [WP_011015170.1].
- NADPH + 2 H+ + (2E)-Tetradecenoyl-[acp] => NADP + Myristoyl-ACP in the cytosol. Tetradecanoyl-[acyl-carrier protein]:malonyl-CoA C-acyltransferase(decarboxylating, oxoacyl- and enoyl-reducing and thioester-hydrolysing) (EC 1.3.1.10, 2.3.1.85), encoded by CGL_RS04205 [WP_011013920.1] or CGL_RS12390 [WP_011015170.1].
- NADPH + 2 H+ + (2E)-Decenoyl-[acp] => NADP + Decanoyl-ACP in the cytosol. Decanoyl-[acyl-carrier protein]:malonyl-CoA C-acyltransferase(decarboxylating, oxoacyl- and enoyl-reducing and thioester-hydrolysing) (EC 1.3.1.10, 2.3.1.85), encoded by CGL_RS04205 [WP_011013920.1] or CGL_RS12390 [WP_011015170.1].
- NADPH + H+ + (2E)-Hexenoyl-[acp] => NADP + Hexanoyl-ACP in the cytosol. Hexanoyl-[acyl-carrier protein]:oxoacyl- and enoyl-reducing and thioester-hydrolysing) (EC 1.3.1.10, 1.3.1.39, 2.3.1.85), encoded by CGL_RS04205 [WP_011013920.1] or CGL_RS12390 [WP_011015170.1].
- ATP + CoA + Palmitate => PPi + AMP + H+ + Palmitoyl-CoA in the cytosol. Palmitate:CoA ligase (AMP-forming) (EC 6.2.1.3), encoded by CGL_RS01490 [WP_011013532.1] or CGL_RS02045 [WP_003855494.1] or CGL_RS11385 [WP_003859440.1].
- NADPH + H+ + (2E)-Hexadecenoyl-[acp] => NADP + hexadecanoyl-acp in the cytosol. Hexadecanoyl-[acyl-carrier protein:malonyl-CoA C-acyltransferase(decarboxylating, oxoacyl- and enoyl-reducing and thioester-hydrolysing) (EC 1.3.1.10, 2.3.1.85), encoded by CGL_RS04205 [WP_011013920.1] or CGL_RS12390 [WP_011015170.1].
- ATP + Acetyl-CoA + H2CO3 => ADP + Phosphate + H+ + Malonyl-CoA in the cytosol. Acetyl-CoA:carbon-dioxide ligase (ADP-forming) (EC 6.4.1.2), encoded by CGL_RS04180 [WP_011013915.1] or CGL_RS06605 [WP_003858832.1] or CGL_RS04180 [WP_011013915.1].
- NADPH + 2 H+ + (2E)-Dodecenoyl-[acp] => NADP + Dodecanoyl-ACP in the cytosol. Dodecanoyl-[acyl-carrier protein]: malonyl-CoA C-acyltransferase(decarboxylating, oxoacyl- and enoyl-reducing and thioester-hydrolysing) (EC 1.3.1.10, 1.3.1.39, 2.3.1.85), encoded by CGL_RS04205 [WP_011013920.1] or CGL_RS12390 [WP_011015170.1].
- NADPH + H+ + (2E)-Octenoyl-[acp] => NADP + Octanoyl-ACP in the cytosol. Octanoyl-[acyl-carrier protein]:malonyl-CoA C-acyltransferase(decarboxylating, oxoacyl- and enoyl-reducing and thioester-hydrolysing) (EC 1.3.1.10, 1.3.1.39, 2.3.1.85), encoded by CGL_RS04205 [WP_011013920.1] or CGL_RS12390 [WP_011015170.1].

Subsystem: Fatty acid biosynthesis